One subsystem of Result_A_niger_iMA871 (ankueken/SCC), a genome-scale metabolic model of an organism or community that the file does not name: 8 reactions and 7 genes.

reaction | equation | compartment | EC | gene rule | PMID
nicotinamidase | H2O + Nicotinamide <-> NH3 + Nicotinate | several | - | g48305 | -
Nicotinate phosphoribosyltransferase | Nicotinate + 5-Phospho-alpha-D-ribose 1-diphosphate -> Pyrophosphate + Nicotinate D-ribonucleotide | several | - | g50290 | -
Nicotinamide-nucleotide adenylyltransferase | Nicotinate D-ribonucleotide + ATP -> Pyrophosphate + Deamido-NAD | several | - | g178093 | -
NAD synthetase | H2O + L-Glutamine + Deamido-NAD + ATP <-> L-Glutamate + Pyrophosphate + NAD(+) + AMP | several | - | g54326 | -
NAD kinase | NAD(+) + ATP -> NADP(+) + ADP | several | - | g191587 or g53896 | -
L-aminoacid oxidase | Oxygen + L-Aspartate -> Iminoaspartate + Hydrogen peroxide | several | - | - | -
quinolinate synthetase, NadA | Iminoaspartate + D-Glyceraldehyde 3-phosphate <-> 2 H2O + Quinolinate + Orthophosphate | several | - | - | -
Nicotinate mononucleotide pyrophosphorylase | Quinolinate + 5-Phospho-alpha-D-ribose 1-diphosphate -> Pyrophosphate + CO2 + Nicotinate D-ribonucleotide | several | - | g56085 | -

Subsystem: Nicotinate and Nicotinamide biosynthesis